Cardiolipin Biosynthesis CL(i-13:0/i-21:0/a-13:0/i-18:0) (SMP0059869, PW060813)

Organism: Homo sapiens
Category: Disease

Reactions
1. NADH + Dihydroxyacetone phosphate + Hydrogen Ion => NAD + Glycerol 3-phosphate; enzyme: Glycerol-3-phosphate dehydrogenase [NAD(+)], cytoplasmic (GPD1)
2. Isotridecanoyl-CoA + Glycerol 3-phosphate => Coenzyme A + LPA(i-13:0/0:0); enzyme: Glycerol-3-phosphate acyltransferase 1, mitochondrial (GPAM)
3. LPA(i-13:0/0:0) + Isoheneicosanoyl-CoA => Coenzyme A + PA(i-13:0/i-21:0); enzyme: 1-acyl-sn-glycerol-3-phosphate acyltransferase epsilon (AGPAT5)
4. Cytidine triphosphate + PA(i-13:0/i-21:0) => CDP-DG(i-13:0/i-21:0) + Pyrophosphate; enzyme: Phosphatidate cytidylyltransferase 2 (CDS2); EC 2.7.7.41
5. CDP-DG(i-13:0/i-21:0) + Glycerol 3-phosphate => Cytidine monophosphate + PGP(i-13:0/i-21:0); enzyme: CDP-diacylglycerol--glycerol-3-phosphate 3-phosphatidyltransferase, mitochondrial (PGS1); EC 2.7.8.5
6. PGP(i-13:0/i-21:0) + Water => PG(i-13:0/i-21:0) + Phosphate; enzyme: Phosphatidylglycerophosphatase and protein-tyrosine phosphatase 1 (PTPMT1)
7. CDP-DG(a-13:0/i-18:0) + PG(i-13:0/i-21:0) => Cytidine monophosphate + CL(i-13:0/i-21:0/a-13:0/i-18:0); enzyme: Cardiolipin synthase (CRLS1)

Linked pathways
Glycolysis via Dihydroxyacetone phosphate

Proteins
Phosphatidate cytidylyltransferase 2 (CDS2, O95674); Cardiolipin synthase (CRLS1, Q9UJA2); CDP-diacylglycerol--glycerol-3-phosphate 3-phosphatidyltransferase, mitochondrial (PGS1, Q32NB8); Glycerol-3-phosphate acyltransferase 1, mitochondrial (GPAM, Q9HCL2); Glycerol-3-phosphate dehydrogenase [NAD(+)], cytoplasmic (GPD1, P21695); Phosphatidylglycerophosphatase and protein-tyrosine phosphatase 1 (PTPMT1, Q8WUK0); 1-acyl-sn-glycerol-3-phosphate acyltransferase epsilon (AGPAT5, Q9NUQ2)

Metabolites
CDP-DG(a-13:0/i-18:0); CDP-DG(i-13:0/i-21:0); CL(i-13:0/i-21:0/a-13:0/i-18:0); Coenzyme A; Cytidine monophosphate; Cytidine triphosphate; Dihydroxyacetone phosphate; Glycerol 3-phosphate; Hydrogen Ion; Isoheneicosanoyl-CoA; Isotridecanoyl-CoA; LPA(i-13:0/0:0); NAD; NADH; PA(i-13:0/i-21:0); PG(i-13:0/i-21:0); PGP(i-13:0/i-21:0); Phosphate; Pyrophosphate; Water

Description
Cardiolipin (CL) is an important component of the inner mitochondrial membrane where it constitutes about 20% of the total lipid composition. It is essential for the optimal function of numerous enzymes that are involved in mitochondrial energy metabolism. (Wikipedia) Cardiolipin biosynthesis occurs mainly in the mitochondria, but there also exists an alternative synthesis route for CDP-diacylglycerol that takes place in the endoplasmic reticulum. This second route may supplement this pathway. All membrane-localized enzymes are coloured dark green in the image. First, dihydroxyacetone phosphate (or glycerone phosphate) from glycolysis is used by the cytosolic enzyme glycerol-3-phosphate dehydrogenase [NAD(+)] to synthesize sn-glycerol 3-phosphate. Second, the mitochondrial outer membrane enzyme glycerol-3-phosphate acyltransferase esterifies an acyl-group to the sn-1 position of sn-glycerol 3-phosphate to form 1-acyl-sn-glycerol 3-phosphate (lysophosphatidic acid or LPA). Third, the enzyme 1-acyl-sn-glycerol-3-phosphate acyltransferase converts LPA into phosphatidic acid (PA or 1,2-diacyl-sn-glycerol 3-phosphate) by esterifying an acyl-group to the sn-2 position of the glycerol backbone. PA is then transferred to the inner mitochondrial membrane to continue cardiolipin synthesis. Fourth, magnesium-dependent phosphatidate cytidylyltransferase catalyzes the conversion of PA into CDP-diacylglycerol. Fifth, CDP-diacylglycerol--glycerol-3-phosphate 3-phosphatidyltransferase synthesizes phosphatidylglycerophosphate (PGP). Sixth, phosphatidylglycerophosphatase and protein-tyrosine phosphatase dephosphorylates PGP to form phosphatidylglycerol (PG). Last, cardiolipin synthase catalyzes the synthesis of cardiolipin by transferring a phosphatidyl group from a second CDP-diacylglycerol to PG. It requires a divalent metal cation cofactor. Newly synthesized cardiolipins undergo remodeling, a process carried out by the enzyme tafazzin. A mutated tafazzin gene disrupts this post-synthetic remodeling and causes Barth syndrome (BTHS), an X-linked human disease (PMID: 16973164). BTHS patients seem to lack acyl specificity and consequently, many potential cardiolipin species can exist (PMID: 16226238).

References
PMID 16678169, PMID 21173190, PMID 22409430, PMID 18238778, PMID 16460752, PMID 24549054, PMID 7772607, PMID 14702039, PMID 17974005